Lactobacillus rhamnosus GG (Tjmoutinho/Lactobacillus): genome-scale metabolic model of Lacticaseibacillus rhamnosus GG
File 568703.9.xml in the GitHub repository Tjmoutinho/Lactobacillus.

The model has 1119 reactions, 1170 metabolites and 618 genes. Metabolites by compartment: cytosol 1067, extracellular 103.
The model file names no subsystems; reactions are grouped by the subsystem or pathway that their identifiers have in BiGG, VMH, KEGG or MetaCyc, so a group may be only a fragment of its pathway.

Subsystems (reactions, genes):
- Reactions with no subsystem: 300, 224
- Transport: 109, 108
- Exchange and demand reactions: 104, 0
- Purine metabolism: 52, 39
- Pyrimidine metabolism: 45, 37
- Glycolysis / Gluconeogenesis: 23, 35
- Glycine, serine and threonine metabolism: 20, 22
- Pentose phosphate pathway: 19, 28
- Galactose metabolism: 17, 29
- Histidine metabolism: 15, 15
- Amino sugar and nucleotide sugar metabolism: 15, 18
- Pentose and glucuronate interconversions: 14, 17
- Porphyrin and chlorophyll metabolism: 14, 3
- Starch and sucrose metabolism: 12, 13
- Arginine and proline metabolism: 12, 10
- Alanine, aspartate and glutamate metabolism: 12, 13
- Fatty acid biosynthesis: 12, 5
- One carbon pool by folate: 11, 7
- Pantothenate and CoA biosynthesis: 10, 6
- Glycerophospholipid metabolism: 10, 9
- Pyruvate metabolism: 10, 19
- Fructose and mannose metabolism: 10, 17
- Nicotinate and nicotinamide metabolism: 10, 9
- Terpenoid backbone biosynthesis: 9, 11
- Cysteine and methionine metabolism: 9, 12
- Streptomycin biosynthesis: 8, 13
- Lysine biosynthesis: 8, 6
- Propanoate metabolism: 8, 11
- Glyoxylate and dicarboxylate metabolism: 8, 8
- Peptidoglycan biosynthesis: 7, 5
- Thiamine metabolism: 7, 8
- Phenylalanine, tyrosine and tryptophan biosynthesis: 7, 9
- Naphthalene degradation: 7, 3
- Ubiquinone and other terpenoid-quinone biosynthesis: 7, 6
- Primary bile acid biosynthesis: 6, 2
- Vitamin B6 metabolism: 6, 4
- Fatty acid elongation: 6, 1
- Inositol phosphate metabolism: 6, 7
- Anthocyanin biosynthesis: 6, 1
- Glutathione metabolism: 5, 6
- Sphingolipid metabolism: 4, 3
- Atrazine degradation: 4, 2
- Retinol metabolism: 4, 3
- Carbon fixation in photosynthetic organisms: 4, 6
- Valine, leucine and isoleucine degradation: 4, 2
- Folate biosynthesis: 4, 2
- Tryptophan metabolism: 4, 3
- Methane metabolism: 3, 6
- Phenylalanine metabolism: 3, 6
- Citrate cycle (TCA cycle): 3, 2
- Glycerolipid metabolism: 3, 5
- Ascorbate and aldarate metabolism: 3, 4
- Taurine and hypotaurine metabolism: 3, 6
- Geraniol degradation: 3, 1
- Riboflavin metabolism: 3, 2
- Chloroalkane and chloroalkene degradation: 3, 3
- Drug metabolism - cytochrome P450: 3, 2
- Butanoate metabolism: 3, 4
- D-Glutamine and D-glutamate metabolism: 3, 3
- Limonene and pinene degradation: 2, 1
- glycerol-3-phosphate to cytochrome bo oxidase electron transfer: 2, 1
- beta-Alanine metabolism: 2, 3
- Fatty Acid Degradation: 2, 3
- Steroid biosynthesis: 2, 1
- Arachidonic acid metabolism: 2, 1
- Ether lipid metabolism: 2, 1
- Polycyclic aromatic hydrocarbon degradation: 2, 1
- Lysine degradation: 2, 1
- D-Alanine metabolism: 2, 2
- Carotenoid biosynthesis: 2, 2
- Glycosphingolipid biosynthesis - ganglio series: 2, 2
- Benzoate degradation: 2, 2
- long-chain fatty acid activation: 2, 1
- Drug metabolism - other enzymes: 2, 2
- C5-Branched dibasic acid metabolism: 2, 2
- Tyrosine metabolism: 2, 4
- glycine betaine biosynthesis IV (from glycine): 2, 0
- superpathway of chorismate metabolism: 2, 0
- S-adenosyl-L-methionine cycle I: 1, 1
- superpathway of purines degradation in plants: 1, 1
- (aminomethyl)phosphonate degradation: 1, 1
- Phosphonate and phosphinate metabolism: 1, 1
- pyruvate fermentation to opines: 1, 1
- fructan biosynthesis: 1, 2
- glycerol degradation I: 1, 2
- citrate lyase activation: 1, 1
- Clavulanic acid biosynthesis: 1, 1
- Aminobenzoate degradation: 1, 1
- Synthesis and degradation of ketone bodies: 1, 1
- Lipoic acid metabolism: 1, 1
- succinoglycan biosynthesis: 1, 2
- Selenocompound metabolism: 1, 2
- Flavone and flavonol biosynthesis: 1, 1
- rubber biosynthesis: 1, 1
- Nitrogen metabolism: 1, 1
- sophoraflavanone G biosynthesis: 1, 1
- glycerol degradation V: 1, 3
- heterolactic fermentation: 1, 2
- ATP biosynthesis: 1, 5
- Lipopolysaccharide biosynthesis: 1, 1
- superpathway of methylglyoxal degradation: 1, 2
- aerobic respiration I (cytochrome c): 1, 1
- dibenzothiophene desulfurization: 1, 1
- lactose degradation II: 1, 1
- Cyanoamino acid metabolism: 1, 1
- ophiobolin F biosynthesis: 1, 3
- Metabolism of xenobiotics by cytochrome P450: 1, 2
- vicianin bioactivation: 1, 1
- L-lysine biosynthesis V: 1, 1
- superpathway of cytosolic glycolysis (plants), pyruvate dehydrogenase and TCA cycle: 1, 1
- Styrene degradation: 1, 1
- sedoheptulose bisphosphate bypass: 1, 2
- pentose phosphate pathway (oxidative branch) I: 1, 1
- 2'-deoxymugineic acid phytosiderophore biosynthesis: 1, 1
- superpathway of pentose and pentitol degradation: 1, 1
- L-leucine degradation I: 1, 0
- poly(ribitol phosphate) wall teichoic acid biosynthesis I (B. subtilis): 1, 0
- enterobacterial common antigen biosynthesis: 1, 0
- L-isoleucine degradation I: 1, 0

Biomass reaction GramPositiveBiomass auto biomass: 41.2914 ATP + 0.00793966 NAD + 0.00793966 NADP + 0.00793966 CoA + 0.00793966 FAD + 0.00793966 Pyridoxal phosphate + 0.00793966 S-Adenosyl-L-methionine + 0.261005 L-Glutamate + 0.00793966 Heme + 0.00793966 Mn2+ + 0.409331 Glycine + 0.00793966 Zn2+ + 0.267561 L-Alanine + 0.0424026 GTP + 0.323695 L-Lysine + 0.148326 L-Aspartate + 0.00793966 GSH + 0.00793966 Sulfate + 0.193398 L-Arginine + 0.0261242 CTP + 0.261005 L-Glutamine + 0.216753 L-Serine + 0.00793966 TPP + 0.00793966 Cu2+ + 0.113498 L-Methionine + 0.0282247 UTP + 0.00793966 Ca2+ + 0.0544956 L-Tryptophan + 0.176189 L-Phenylalanine + 41.257 H+ + 0.11104 L-Tyrosine + 0.056954 L-Cysteine + 0.00793966 Tetrahydrofolate + 0.00793966 Cl- + 0.34746 L-Leucine + 0.014324 dATP + 0.00793966 Putrescine + 0.0819482 L-Histidine + 0.161028 L-Proline + 0.148326 L-Asparagine + 0.00793966 Co2+ + 0.307716 L-Valine + 0.186842 L-Threonine + 0.00793966 Calomide + 0.00793966 10-Formyltetrahydrofolate + 0.00793966 K+ + 0.00793966 Riboflavin + 0.0125503 dGTP + 0.00793966 Mg + 0.00793966 Spermidine + 0.270429 L-Isoleucine + 0.00793966 5-Methyltetrahydrofolate + 0.0125503 dCTP + 0.014324 TTP + 0.00793966 Siroheme + 0.00180606 Bactoprenyl diphosphate + 0.00793966 Fe2+ + 0.00793966 fe3 + 0.00180606 tcam + 0.00793966 ACP + 0.00793966 2-Demethylmenaquinone 8 + 0.00793966 Menaquinone 8 + 0.00858713 phosphatidylethanolamine dioctadecanoyl + 0.00858713 Phosphatidylglycerol dioctadecanoyl + 0.00793966 Ubiquinone-8 + 0.00180606 Peptidoglycan polymer (n subunits) + 0.00180606 glycerol teichoic acid (n=45), linked, unsubstituted + 0.00180606 glycerol teichoic acid (n=45), linked, D-ala substituted + 0.00180606 glycerol teichoic acid (n=45), linked, glucose substituted + 0.00858713 Diisoheptadecanoylphosphatidylethanolamine + 0.00858713 Dianteisoheptadecanoylphosphatidylethanolamine + 0.00858713 Diisoheptadecanoylphosphatidylglycerol + 0.00858713 Dianteisoheptadecanoylphosphatidylglycerol + 0.00180606 Stearoyllipoteichoic acid (n=24), linked, unsubstituted + 0.00180606 Isoheptadecanoyllipoteichoic acid (n=24), linked, unsubstituted + 0.00180606 Anteisoheptadecanoyllipoteichoic acid (n=24), linked, unsubstituted + 0.00180606 Stearoyllipoteichoic acid (n=24), linked, glucose substituted + 0.00180606 Isoheptadecanoyllipoteichoic acid (n=24), linked, glucose substituted + 0.00180606 Anteisoheptadecanoyllipoteichoic acid (n=24), linked, glucose substituted + 0.00180606 Stearoyllipoteichoic acid (n=24), linked, N-acetyl-D-glucosamine + 0.00180606 Isoheptadecanoyllipoteichoic acid (n=24), linked, N-acetyl-D-glucosamine + 0.00180606 Anteisoheptadecanoyllipoteichoic acid (n=24), linked, N-acetyl-D-glucosamine + 0.00180606 Stearoyllipoteichoic acid (n=24), linked, D-alanine substituted + 0.00180606 Isoheptadecanoyllipoteichoic acid (n=24), linked, D-alanine substituted + 0.00180606 Anteisoheptadecanoyllipoteichoic acid (n=24), linked, D-alanine substituted + 0.00858713 Stearoylcardiolipin (B. subtilis) + 0.00858713 Isoheptadecanoylcardiolipin (B. subtilis) + 0.00858713 Anteisoheptadecanoylcardiolipin (B. subtilis) + Protein biosynthesis + DNA replication + RNA transcription => 45.354 H2O + 41.257 ADP + 41.2491 Phosphate + 0.184895 PPi + 0.00793966 Dimethylbenzimidazole + 0.00793966 Cobinamide + Biomass + 0.00793966 apo-ACP + 0.00722423 Peptidoglycan polymer (n-1 subunits)